Pathway: Metabolic pathways - Helicobacter suis (part 1 of 4)
KEGG pathway hsh01100
Organism: Helicobacter suis (Prokaryotes > Bacteria > Campylobacterota > Helicobacter)
Projected from a reference pathway through KEGG orthologs, so not all of it need apply to this organism.
Class: Pathway map

[Heme biosynthesis, plants and bacteria, glutamate => heme (module M00121, complete in this genome)]
1. L-Glutamate <=> L-Glutamyl-tRNA(Glu). tRNA(Glu) + L-Glutamate + ATP <=> L-Glutamyl-tRNA(Glu) + Diphosphate + AMP (R05578, EC 6.1.1.17). Catalysed by glutamyl-tRNA synthetase: gltX1 (NHP194022_09740), gltX2 (NHP194022_13660).
2. L-Glutamyl-tRNA(Glu) <=> (S)-4-Amino-5-oxopentanoate. L-Glutamyl-tRNA(Glu) + NADPH + H+ <=> (S)-4-Amino-5-oxopentanoate + tRNA(Glu) + NADP+ (R04109, EC 1.2.1.70). Catalysed by glutamyl-tRNA reductase: hemA (NHP194022_13330).
3. (S)-4-Amino-5-oxopentanoate <=> 5-Aminolevulinate. 5-Aminolevulinate <=> (S)-4-Amino-5-oxopentanoate (R02272, EC 5.4.3.8). Catalysed by glutamate-1-semialdehyde 2,1-aminomutase: hemL (NHP194022_01250).
4. 5-Aminolevulinate <=> Porphobilinogen. 2 5-Aminolevulinate <=> Porphobilinogen + 2 H2O (R00036, EC 4.2.1.24). Catalysed by porphobilinogen synthase: hemB (NHP194022_01710).
5. Porphobilinogen <=> Hydroxymethylbilane. 4 Porphobilinogen + H2O <=> Hydroxymethylbilane + 4 Ammonia (R00084, EC 2.5.1.61). Catalysed by hydroxymethylbilane synthase: hemC (NHP194022_13300).
6. Hydroxymethylbilane <=> Uroporphyrinogen III. Hydroxymethylbilane <=> Uroporphyrinogen III + H2O (R03165, EC 4.2.1.75). Catalysed by uroporphyrinogen-III synthase: NHP194022_11870.
7. Uroporphyrinogen III <=> Coproporphyrinogen III. Uroporphyrinogen III <=> Coproporphyrinogen III + 4 CO2 (R03197, EC 4.1.1.37). Catalysed by uroporphyrinogen decarboxylase: hemE (NHP194022_01870).
8. Coproporphyrinogen III <=> Protoporphyrinogen IX. Coproporphyrinogen III + 2 S-Adenosyl-L-methionine <=> Protoporphyrinogen IX + 2 CO2 + 2 L-Methionine + 2 5'-Deoxyadenosine (R06895, EC 1.3.98.3). Catalysed by oxygen-independent coproporphyrinogen III oxidase: hemN_2 (NHP194022_10100).
9. Protoporphyrinogen IX <=> Protoporphyrin. Protoporphyrinogen IX + 3 Acceptor <=> Protoporphyrin + 3 Reduced acceptor (R12605, EC 1.3.99.-). Catalysed by protoporphyrinogen IX oxidase: hemJ (NHP194022_10470).
10. Protoporphyrin <=> Heme. Protoporphyrin + Fe2+ <=> Heme + 2 H+ (R00310, EC 4.98.1.1). Catalysed by protoporphyrin/coproporphyrin ferrochelatase: hemH (NHP194022_12450).

[Deoxyribonucleotide biosynthesis, ADP/GDP/CDP/UDP => dATP/dGTP/dCTP/dUTP (module M00053, complete in this genome)]
1. ADP <=> dADP. dADP + Thioredoxin disulfide + H2O <=> Thioredoxin + ADP (R02017, EC 1.17.4.1). Catalysed by ribonucleoside-diphosphate reductase alpha chain: nrdA (NHP194022_06160); ribonucleoside-diphosphate reductase beta chain: nrdB (NHP194022_09640).
2. dADP <=> dATP. ATP + dADP <=> ADP + dATP (R01137, EC 2.7.4.6). Catalysed by nucleoside-diphosphate kinase: ndk (NHP194022_08130).
3. New starting compound: GDP <=> dGDP. dGDP + Thioredoxin disulfide + H2O <=> GDP + Thioredoxin (R02019, EC 1.17.4.1). Catalysed by ribonucleoside-diphosphate reductase alpha chain: nrdA; ribonucleoside-diphosphate reductase beta chain: nrdB.
4. dGDP <=> dGTP. ATP + dGDP <=> ADP + dGTP (R01857, EC 2.7.4.6). Catalysed by nucleoside-diphosphate kinase: ndk.
5. New starting compound: CDP <=> dCDP. dCDP + Thioredoxin disulfide + H2O <=> Thioredoxin + CDP (R02024, EC 1.17.4.1). Catalysed by ribonucleoside-diphosphate reductase alpha chain: nrdA; ribonucleoside-diphosphate reductase beta chain: nrdB.
6. dCDP <=> dCTP. ATP + dCDP <=> ADP + dCTP (R02326, EC 2.7.4.6). Catalysed by nucleoside-diphosphate kinase: ndk.
7. New starting compound: UDP <=> dUDP. dUDP + Thioredoxin disulfide + H2O <=> Thioredoxin + UDP (R02018, EC 1.17.4.1). Catalysed by ribonucleoside-diphosphate reductase alpha chain: nrdA; ribonucleoside-diphosphate reductase beta chain: nrdB.
8. dUDP <=> dUTP. ATP + dUDP <=> ADP + dUTP (R02331, EC 2.7.4.6). Catalysed by nucleoside-diphosphate kinase: ndk.

[PreQ1 biosynthesis, GTP => 7-Aminomethyl-7-deazaguanine (module M00988, complete in this genome)]
1. GTP <=> Formamidopyrimidine nucleoside triphosphate. GTP + H2O <=> Formamidopyrimidine nucleoside triphosphate (R00428, EC 3.5.4.16). Catalysed by GTP cyclohydrolase IA: folE (NHP194022_04240); GTP cyclohydrolase I: NHP194022_02400.
2. Formamidopyrimidine nucleoside triphosphate <=> 2,5-Diaminopyrimidine nucleoside triphosphate. Formamidopyrimidine nucleoside triphosphate + H2O <=> 2,5-Diaminopyrimidine nucleoside triphosphate + Formate (R05046, EC 3.5.4.16). Catalysed by GTP cyclohydrolase IA: folE; GTP cyclohydrolase I: NHP194022_02400.
3. 2,5-Diaminopyrimidine nucleoside triphosphate <=> 2,5-Diamino-6-(5'-triphosphoryl-3',4'-trihydroxy-2'-oxopentyl)-amino-4-oxopyrimidine (R05048, EC 3.5.4.16). Catalysed by GTP cyclohydrolase IA: folE; GTP cyclohydrolase I: NHP194022_02400.
4. 2,5-Diamino-6-(5'-triphosphoryl-3',4'-trihydroxy-2'-oxopentyl)-amino-4-oxopyrimidine <=> 7,8-Dihydroneopterin 3'-triphosphate. 7,8-Dihydroneopterin 3'-triphosphate + H2O <=> 2,5-Diamino-6-(5'-triphosphoryl-3',4'-trihydroxy-2'-oxopentyl)-amino-4-oxopyrimidine (R04639, EC 3.5.4.16). Catalysed by GTP cyclohydrolase IA: folE; GTP cyclohydrolase I: NHP194022_02400.
5. 7,8-Dihydroneopterin 3'-triphosphate <=> 6-Carboxy-5,6,7,8-tetrahydropterin. 7,8-Dihydroneopterin 3'-triphosphate + H2O <=> 6-Carboxy-5,6,7,8-tetrahydropterin + Acetaldehyde + Triphosphate (R09959, EC 4.1.2.50). Catalysed by 6-pyruvoyltetrahydropterin/6-carboxytetrahydropterin synthase: NHP194022_03390.
6. 6-Carboxy-5,6,7,8-tetrahydropterin <=> 7-Carboxy-7-carbaguanine. 6-Carboxy-5,6,7,8-tetrahydropterin <=> 7-Carboxy-7-carbaguanine + Ammonia (R10002, EC 4.3.99.3). Catalysed by 7-carboxy-7-deazaguanine synthase: NHP194022_03400.
7. 7-Carboxy-7-carbaguanine <=> 7-Cyano-7-carbaguanine. 2 ATP + Ammonia + 7-Carboxy-7-carbaguanine <=> 2 AMP + 2 Diphosphate + 7-Cyano-7-carbaguanine (R09978, EC 6.3.4.20). Catalysed by 7-cyano-7-deazaguanine synthase: exsB (NHP194022_00950).
8. 7-Cyano-7-carbaguanine <=> 7-Aminomethyl-7-carbaguanine. 7-Aminomethyl-7-carbaguanine + 2 NADP+ <=> 7-Cyano-7-carbaguanine + 2 NADPH + 2 H+ (R07605, EC 1.7.1.13). Catalysed by 7-cyano-7-deazaguanine reductase: queF (NHP194022_14530).

[Citrate cycle, first carbon oxidation, oxaloacetate => 2-oxoglutarate (module M00010, complete in this genome)]
1. Oxaloacetate + Acetyl-CoA <=> Citrate. Citrate + CoA <=> Acetyl-CoA + H2O + Oxaloacetate (R00351, EC 2.3.3.1, 2.3.3.5). Catalysed by citrate synthase: gltA_1 (NHP194022_04000); 2-methylcitrate synthase: gltA_2 (NHP194022_12920).
2. Citrate <=> Isocitrate. Citrate <=> cis-Aconitate + H2O (R01325, EC 4.2.1.3). Catalysed by aconitate hydratase 2 / 2-methylisocitrate dehydratase: acnB (NHP194022_05530). Then: Isocitrate <=> cis-Aconitate + H2O (R01900, EC 4.2.1.3). Catalysed by aconitate hydratase 2 / 2-methylisocitrate dehydratase: acnB. Alternatively: Citrate <=> Isocitrate (R01324, EC 4.2.1.3). Catalysed by aconitate hydratase 2 / 2-methylisocitrate dehydratase: acnB.
3. Isocitrate <=> 2-Oxoglutarate. Isocitrate + NADP+ <=> Oxalosuccinate + NADPH + H+ (R01899, EC 1.1.1.42). Catalysed by isocitrate dehydrogenase: icd (NHP194022_04010). Then: Oxalosuccinate <=> 2-Oxoglutarate + CO2 (R00268, EC 1.1.1.42). Catalysed by isocitrate dehydrogenase: icd. Alternatively: Isocitrate + NADP+ <=> 2-Oxoglutarate + CO2 + NADPH + H+ (R00267, EC 1.1.1.42). Catalysed by isocitrate dehydrogenase: icd.

[UDP-MurNAc biosynthesis, Fru-6P => UDP-MurNAc (module M00995, complete in this genome)]
1. D-Fructose 6-phosphate <=> D-Glucosamine 6-phosphate. L-Glutamine + D-Fructose 6-phosphate <=> L-Glutamate + D-Glucosamine 6-phosphate (R00768, EC 2.6.1.16). Catalysed by glutamine---fructose-6-phosphate transaminase (isomerizing): glmS (NHP194022_13710).
2. D-Glucosamine 6-phosphate <=> alpha-D-Glucosamine 1-phosphate. alpha-D-Glucosamine 1-phosphate <=> D-Glucosamine 6-phosphate (R02060, EC 5.4.2.10). Catalysed by phosphoglucosamine mutase: glmM (NHP194022_04450).
3. alpha-D-Glucosamine 1-phosphate <=> N-Acetyl-alpha-D-glucosamine 1-phosphate. Acetyl-CoA + alpha-D-Glucosamine 1-phosphate <=> CoA + N-Acetyl-alpha-D-glucosamine 1-phosphate (R05332, EC 2.3.1.157). Catalysed by bifunctional UDP-N-acetylglucosamine pyrophosphorylase / glucosamine-1-phosphate N-acetyltransferase: glmU (NHP194022_06380).
4. N-Acetyl-alpha-D-glucosamine 1-phosphate <=> UDP-N-acetyl-alpha-D-glucosamine. UTP + N-Acetyl-alpha-D-glucosamine 1-phosphate <=> Diphosphate + UDP-N-acetyl-alpha-D-glucosamine (R00416, EC 2.7.7.23). Catalysed by bifunctional UDP-N-acetylglucosamine pyrophosphorylase / glucosamine-1-phosphate N-acetyltransferase: glmU.
5. UDP-N-acetyl-alpha-D-glucosamine <=> UDP-N-acetyl-3-(1-carboxyvinyl)-D-glucosamine. Phosphoenolpyruvate + UDP-N-acetyl-alpha-D-glucosamine <=> UDP-N-acetyl-3-(1-carboxyvinyl)-D-glucosamine + Orthophosphate (R00660, EC 2.5.1.7). Catalysed by UDP-N-acetylglucosamine 1-carboxyvinyltransferase: murA (NHP194022_13610).
6. UDP-N-acetyl-3-(1-carboxyvinyl)-D-glucosamine <=> UDP-N-acetylmuramate. UDP-N-acetylmuramate + NAD+ <=> UDP-N-acetyl-3-(1-carboxyvinyl)-D-glucosamine + NADH + H+ (R03191, EC 1.3.1.98). Catalysed by UDP-N-acetylmuramate dehydrogenase: murB (NHP194022_11630). Alternatively: UDP-N-acetylmuramate + NADP+ <=> UDP-N-acetyl-3-(1-carboxyvinyl)-D-glucosamine + NADPH + H+ (R03192, EC 1.3.1.98). Catalysed by UDP-N-acetylmuramate dehydrogenase: murB.

[Tryptophan biosynthesis, chorismate => tryptophan (module M00023, complete in this genome)]
1. Chorismate <=> Anthranilate. Chorismate + Ammonia <=> Anthranilate + Pyruvate + H2O (R00985, EC 4.1.3.27). Catalysed by anthranilate synthase component I: trpE (NHP194022_09330); anthranilate synthase component II: trpG (NHP194022_09340). Alternatively: Chorismate + L-Glutamine <=> Anthranilate + Pyruvate + L-Glutamate (R00986, EC 4.1.3.27). Catalysed by anthranilate synthase component I: trpE; anthranilate synthase component II: trpG.
2. Anthranilate <=> N-(5-Phospho-D-ribosyl)anthranilate. N-(5-Phospho-D-ribosyl)anthranilate + Diphosphate <=> Anthranilate + 5-Phospho-alpha-D-ribose 1-diphosphate (R01073, EC 2.4.2.18). Catalysed by anthranilate phosphoribosyltransferase: trpD (NHP194022_08670).
3. N-(5-Phospho-D-ribosyl)anthranilate <=> 1-(2-Carboxyphenylamino)-1-deoxy-D-ribulose 5-phosphate (R03509, EC 5.3.1.24). Catalysed by indole-3-glycerol phosphate synthase / phosphoribosylanthranilate isomerase: trpC (NHP194022_08680).
4. 1-(2-Carboxyphenylamino)-1-deoxy-D-ribulose 5-phosphate <=> Indoleglycerol phosphate. 1-(2-Carboxyphenylamino)-1-deoxy-D-ribulose 5-phosphate <=> Indoleglycerol phosphate + CO2 + H2O (R03508, EC 4.1.1.48). Catalysed by indole-3-glycerol phosphate synthase: NHP194022_14490; indole-3-glycerol phosphate synthase / phosphoribosylanthranilate isomerase: trpC.
5. Indoleglycerol phosphate <=> L-Tryptophan. L-Serine + Indoleglycerol phosphate <=> L-Tryptophan + D-Glyceraldehyde 3-phosphate + H2O (R02722, EC 4.2.1.20). Catalysed by tryptophan synthase alpha chain: trpA (NHP194022_04730); tryptophan synthase beta chain: trpB (NHP194022_08690).

[Threonine biosynthesis, aspartate => homoserine => threonine (module M00018, complete in this genome)]
1. L-Aspartate <=> 4-Phospho-L-aspartate. ATP + L-Aspartate <=> ADP + 4-Phospho-L-aspartate (R00480, EC 2.7.2.4). Catalysed by aspartate kinase: lysC (NHP194022_06290).
2. 4-Phospho-L-aspartate <=> L-Aspartate 4-semialdehyde. L-Aspartate 4-semialdehyde + Orthophosphate + NADP+ <=> 4-Phospho-L-aspartate + NADPH + H+ (R02291, EC 1.2.1.11). Catalysed by aspartate-semialdehyde dehydrogenase: asd (NHP194022_04390).
3. L-Aspartate 4-semialdehyde <=> L-Homoserine. L-Homoserine + NAD+ <=> L-Aspartate 4-semialdehyde + NADH + H+ (R01773, EC 1.1.1.3). Catalysed by homoserine dehydrogenase: hom (NHP194022_01640). Alternatively: L-Homoserine + NADP+ <=> L-Aspartate 4-semialdehyde + NADPH + H+ (R01775, EC 1.1.1.3). Catalysed by homoserine dehydrogenase: hom.
4. L-Homoserine <=> O-Phospho-L-homoserine. ATP + L-Homoserine <=> ADP + O-Phospho-L-homoserine (R01771, EC 2.7.1.39). Catalysed by homoserine kinase: thrB (NHP194022_00120).
5. O-Phospho-L-homoserine <=> L-Threonine. O-Phospho-L-homoserine + H2O <=> L-Threonine + Orthophosphate (R01466, EC 4.2.3.1). Catalysed by threonine synthase: thrC (NHP194022_01940).

[Pyrimidine deoxyribonucleotide biosynthesis, UDP => dTTP (module M00938, complete in this genome)]
1. UDP <=> dUDP. Reaction R02018 (nrdA, nrdB), as in step 7 of module M00053.
2. dUDP <=> dUTP. Reaction R02331 (ndk), as in step 8 of module M00053.
3. dUTP <=> dUMP. dUTP + H2O <=> dUMP + Diphosphate (R02100, EC 3.6.1.23). Catalysed by dUTP diphosphatase: dut (NHP194022_13540).
4. dUMP <=> dTMP. 5,10-Methylenetetrahydrofolate + dUMP + NADPH + H+ <=> Tetrahydrofolate + dTMP + NADP+ (R06613, EC 2.1.1.148). Catalysed by thymidylate synthase (FAD): thyX (NHP194022_00240).
5. dTMP <=> dTDP. ATP + dTMP <=> ADP + dTDP (R02094, EC 2.7.4.9). Catalysed by dTMP kinase: tmk (NHP194022_10380).
6. dTDP <=> dTTP. ATP + dTDP <=> ADP + dTTP (R02093, EC 2.7.4.6). Catalysed by nucleoside-diphosphate kinase: ndk.

[Guanine ribonucleotide biosynthesis, IMP => GDP,GTP (module M00050, complete in this genome)]
1. IMP <=> Xanthosine 5'-phosphate. IMP + NAD+ + H2O <=> Xanthosine 5'-phosphate + NADH + H+ (R01130, EC 1.1.1.205). Catalysed by IMP dehydrogenase: guaB (NHP194022_16930).
2. Xanthosine 5'-phosphate <=> GMP. ATP + Xanthosine 5'-phosphate + Ammonia <=> AMP + Diphosphate + GMP (R01230, EC 6.3.5.2). Catalysed by GMP synthase (glutamine-hydrolysing): guaA (NHP194022_10360). Alternatively: ATP + Xanthosine 5'-phosphate + L-Glutamine + H2O <=> AMP + Diphosphate + GMP + L-Glutamate (R01231, EC 6.3.5.2). Catalysed by GMP synthase (glutamine-hydrolysing): guaA.
3. GMP <=> GDP. ATP + GMP <=> ADP + GDP (R00332, EC 2.7.4.8). Catalysed by guanylate kinase: gmk (NHP194022_15460).
4. GDP <=> GTP. ATP + GDP <=> ADP + GTP (R00330, EC 2.7.4.6). Catalysed by nucleoside-diphosphate kinase: ndk.

[Pyrimidine ribonucleotide biosynthesis, UMP => UDP/UTP,CDP/CTP (module M00052, complete in this genome)]
1. UMP <=> UDP. ATP + UMP <=> ADP + UDP (R00158, EC 2.7.4.22). Catalysed by uridylate kinase: pyrH (NHP194022_05610).
2. UDP <=> UTP. ATP + UDP <=> ADP + UTP (R00156, EC 2.7.4.6). Catalysed by nucleoside-diphosphate kinase: ndk.
3. UTP <=> CTP. ATP + UTP + Ammonia <=> ADP + Orthophosphate + CTP (R00571, EC 6.3.4.2). Catalysed by CTP synthase: pyrG (NHP194022_12150). Alternatively: ATP + UTP + L-Glutamine + H2O <=> ADP + Orthophosphate + CTP + L-Glutamate (R00573, EC 6.3.4.2). Catalysed by CTP synthase: pyrG.
4. CTP <=> CDP. ATP + CDP <=> ADP + CTP (R00570, EC 2.7.4.6). Catalysed by nucleoside-diphosphate kinase: ndk.

[ADP-LDmanHep biosynthesis, sedoheptulose-7P => ADP-LDmanHep (module M00064, complete in this genome)]
1. Sedoheptulose 7-phosphate <=> D-glycero-beta-D-manno-Heptose 7-phosphate (R05645, EC 5.3.1.28). Catalysed by D-sedoheptulose 7-phosphate isomerase: gmhA (NHP194022_11940).
2. D-glycero-beta-D-manno-Heptose 7-phosphate <=> D-glycero-beta-D-manno-Heptose 1,7-bisphosphate. ATP + D-glycero-beta-D-manno-Heptose 7-phosphate <=> ADP + D-glycero-beta-D-manno-Heptose 1,7-bisphosphate (R05646, EC 2.7.1.167). Catalysed by D-beta-D-heptose 7-phosphate kinase / D-beta-D-heptose 1-phosphate adenosyltransferase: hldE (NHP194022_13470).
3. D-glycero-beta-D-manno-Heptose 1,7-bisphosphate <=> D-glycero-beta-D-manno-Heptose 1-phosphate. D-glycero-beta-D-manno-Heptose 1,7-bisphosphate + H2O <=> D-glycero-beta-D-manno-Heptose 1-phosphate + Orthophosphate (R05647, EC 3.1.3.82). Catalysed by D-glycero-D-manno-heptose 1,7-bisphosphate phosphatase: gmhB (NHP194022_13490).
4. D-glycero-beta-D-manno-Heptose 1-phosphate <=> ADP-D-glycero-beta-D-manno-heptose. ATP + D-glycero-beta-D-manno-Heptose 1-phosphate <=> Diphosphate + ADP-D-glycero-beta-D-manno-heptose (R05644, EC 2.7.7.70). Catalysed by D-beta-D-heptose 7-phosphate kinase / D-beta-D-heptose 1-phosphate adenosyltransferase: hldE.
5. ADP-D-glycero-beta-D-manno-heptose <=> ADP-L-glycero-beta-D-manno-heptose (R05176, EC 5.1.3.20). Catalysed by ADP-L-glycero-D-manno-heptose 6-epimerase: rfaD (NHP194022_13480).

[Pentose phosphate pathway, non-oxidative phase, fructose-6P => ribose-5P (module M00007, complete in this genome)]
1. D-Fructose 6-phosphate + D-Glyceraldehyde 3-phosphate <=> D-Erythrose 4-phosphate + D-Xylulose 5-phosphate (R01067, EC 2.2.1.1). Catalysed by transketolase: tktA (NHP194022_01570).
2. D-Erythrose 4-phosphate + D-Fructose 6-phosphate <=> Sedoheptulose 7-phosphate + D-Glyceraldehyde 3-phosphate. Sedoheptulose 7-phosphate + D-Glyceraldehyde 3-phosphate <=> D-Erythrose 4-phosphate + D-Fructose 6-phosphate (R08575, EC 2.2.1.2). Catalysed by transaldolase: tal (NHP194022_11250).
3. Sedoheptulose 7-phosphate + D-Glyceraldehyde 3-phosphate <=> D-Ribose 5-phosphate + D-Xylulose 5-phosphate (R01641, EC 2.2.1.1). Catalysed by transketolase: tktA.
4. D-Xylulose 5-phosphate <=> D-Ribulose 5-phosphate. D-Ribulose 5-phosphate <=> D-Xylulose 5-phosphate (R01529, EC 5.1.3.1). Catalysed by ribulose-phosphate 3-epimerase: rpe (NHP194022_12640).
5. D-Ribulose 5-phosphate <=> D-Ribose 5-phosphate. D-Ribose 5-phosphate <=> D-Ribulose 5-phosphate (R01056, EC 5.3.1.6). Catalysed by ribose 5-phosphate isomerase B: lacA (NHP194022_15320).

[Coenzyme A biosynthesis, pantothenate => CoA (module M00120, complete in this genome)]
1. Pantothenate <=> D-4'-Phosphopantothenate. ATP + Pantothenate <=> ADP + D-4'-Phosphopantothenate (R03018, EC 2.7.1.33). Catalysed by type III pantothenate kinase: NHP194022_13510.
2. D-4'-Phosphopantothenate <=> (R)-4'-Phosphopantothenoyl-L-cysteine. CTP + D-4'-Phosphopantothenate + L-Cysteine <=> CMP + Diphosphate + (R)-4'-Phosphopantothenoyl-L-cysteine (R04231, EC 6.3.2.5). Catalysed by phosphopantothenoylcysteine decarboxylase / phosphopantothenate---cysteine ligase: NHP194022_01540.
3. (R)-4'-Phosphopantothenoyl-L-cysteine <=> Pantetheine 4'-phosphate. (R)-4'-Phosphopantothenoyl-L-cysteine <=> Pantetheine 4'-phosphate + CO2 (R03269, EC 4.1.1.36). Catalysed by phosphopantothenoylcysteine decarboxylase / phosphopantothenate---cysteine ligase: NHP194022_01540.
4. Pantetheine 4'-phosphate <=> Dephospho-CoA. ATP + Pantetheine 4'-phosphate <=> Diphosphate + Dephospho-CoA (R03035, EC 2.7.7.3). Catalysed by pantetheine-phosphate adenylyltransferase: coaD (NHP194022_10390).
5. Dephospho-CoA <=> CoA. ATP + Dephospho-CoA <=> ADP + CoA (R00130, EC 2.7.1.24). Catalysed by dephospho-CoA kinase: coaE (NHP194022_16910).

[Biotin biosynthesis, pimeloyl-ACP/CoA => biotin (module M00123, complete in this genome)]
1. Pimeloyl-[acyl-carrier protein] <=> 8-Amino-7-oxononanoate. Pimeloyl-[acyl-carrier protein] + L-Alanine <=> 8-Amino-7-oxononanoate + Acyl-carrier protein + CO2 (R10124, EC 2.3.1.47). Catalysed by 8-amino-7-oxononanoate synthase: bioF (NHP194022_15570).
2. New starting compound: Pimeloyl-CoA <=> 8-Amino-7-oxononanoate. Pimeloyl-CoA + L-Alanine <=> 8-Amino-7-oxononanoate + CoA + CO2 (R03210, EC 2.3.1.47). Catalysed by 8-amino-7-oxononanoate synthase: bioF.
3. 8-Amino-7-oxononanoate <=> 7,8-Diaminononanoate. S-Adenosyl-L-methionine + 8-Amino-7-oxononanoate <=> S-Adenosyl-4-methylthio-2-oxobutanoate + 7,8-Diaminononanoate (R03231, EC 2.6.1.62). Catalysed by adenosylmethionine---8-amino-7-oxononanoate aminotransferase: bioA (NHP194022_05620).
4. 7,8-Diaminononanoate <=> Dethiobiotin. ATP + 7,8-Diaminononanoate + CO2 <=> ADP + Orthophosphate + Dethiobiotin (R03182, EC 6.3.3.3). Catalysed by dethiobiotin synthetase: bioD (NHP194022_03300).
5. Dethiobiotin <=> Biotin. Dethiobiotin + Sulfur donor + 2 S-Adenosyl-L-methionine + 2 e- + 2 H+ <=> Biotin + 2 L-Methionine + 2 5'-Deoxyadenosine (R01078, EC 2.8.1.6). Catalysed by biotin synthase: bioB (NHP194022_12250).

[Molybdenum cofactor biosynthesis, GTP => molybdenum cofactor (module M00880, complete in this genome)]
1. GTP <=> (8S)-3',8-Cyclo-7,8-dihydroguanosine 5'-triphosphate. GTP + S-Adenosyl-L-methionine + Reduced acceptor <=> (8S)-3',8-Cyclo-7,8-dihydroguanosine 5'-triphosphate + 5'-Deoxyadenosine + L-Methionine + Acceptor (R09394, EC 4.1.99.22). Catalysed by GTP 3',8-cyclase: moaA (NHP194022_16580).
2. (8S)-3',8-Cyclo-7,8-dihydroguanosine 5'-triphosphate <=> Precursor Z. (8S)-3',8-Cyclo-7,8-dihydroguanosine 5'-triphosphate + H2O <=> Precursor Z + Diphosphate (R11372, EC 4.6.1.17). Catalysed by cyclic pyranopterin monophosphate synthase: moaC (NHP194022_05250).
3. Precursor Z <=> Molybdopterin. Precursor Z + 2 Thiocarboxy-[sulfur-carrier protein] <=> Molybdopterin + 2 Sulfur-carrier protein (R09395, EC 2.8.1.12). Catalysed by molybdopterin synthase catalytic subunit: moaE (NHP194022_05270).
4. Molybdopterin <=> Adenylated molybdopterin. ATP + Molybdopterin <=> Diphosphate + Adenylated molybdopterin (R09726, EC 2.7.7.75). Catalysed by molybdopterin adenylyltransferase: mog (NHP194022_05260).
5. Adenylated molybdopterin <=> Molybdoenzyme molybdenum cofactor. Adenylated molybdopterin + Molybdate <=> Molybdoenzyme molybdenum cofactor + AMP + H2O (R09735, EC 2.10.1.1). Catalysed by molybdopterin molybdotransferase: moeA1 (NHP194022_05290), moeA (NHP194022_10210).

[Menaquinone biosynthesis, modified futalosine pathway (module M00931, complete in this genome)]
1. Chorismate <=> 3-[(1-Carboxyvinyl)oxy]benzoate. Chorismate <=> 3-[(1-Carboxyvinyl)oxy]benzoate + H2O (R10666, EC 4.2.1.151). Catalysed by chorismate dehydratase: mqnA (NHP194022_05540).
2. 3-[(1-Carboxyvinyl)oxy]benzoate <=> 6-Amino-6-deoxyfutalosine. S-Adenosyl-L-methionine + 3-[(1-Carboxyvinyl)oxy]benzoate + H2O <=> 6-Amino-6-deoxyfutalosine + L-Methionine + HCO3- (R10667, EC 2.5.1.120). Catalysed by aminodeoxyfutalosine synthase: mqnE (NHP194022_16570).
3. 6-Amino-6-deoxyfutalosine <=> Dehypoxanthine futalosine. 6-Amino-6-deoxyfutalosine + H2O <=> Dehypoxanthine futalosine + Adenine (R10668, EC 3.2.2.30). Catalysed by adenosylhomocysteine/aminodeoxyfutalosine nucleosidase: mtnN (NHP194022_12380).
4. Dehypoxanthine futalosine <=> Cyclic dehypoxanthine futalosine. Dehypoxanthine futalosine + S-Adenosyl-L-methionine <=> Cyclic dehypoxanthine futalosine + 5'-Deoxyadenosine + L-Methionine (R08588, EC 1.21.98.1). Catalysed by cyclic dehypoxanthinyl futalosine synthase: NHP194022_16550.
5. Cyclic dehypoxanthine futalosine <=> 1,4-Dihydroxy-6-naphthoate. Cyclic dehypoxanthine futalosine <=> 1,4-Dihydroxy-6-naphthoate + Glycerone (R08589, EC 4.1.99.29). Catalysed by 5,8-dihydroxy-2-naphthoate synthase: NHP194022_04280.

[Adenine ribonucleotide biosynthesis, IMP => ADP,ATP (module M00049, complete in this genome)]
1. IMP <=> N6-(1,2-Dicarboxyethyl)-AMP. GTP + IMP + L-Aspartate <=> GDP + Orthophosphate + N6-(1,2-Dicarboxyethyl)-AMP (R01135, EC 6.3.4.4). Catalysed by adenylosuccinate synthase: purA (NHP194022_15180).
2. N6-(1,2-Dicarboxyethyl)-AMP <=> AMP. N6-(1,2-Dicarboxyethyl)-AMP <=> Fumarate + AMP (R01083, EC 4.3.2.2). Catalysed by adenylosuccinate lyase: purB (NHP194022_07610).
3. AMP <=> ADP. ATP + AMP <=> 2 ADP (R00127, EC 2.7.4.3). Catalysed by adenylate kinase: adk (NHP194022_09310).
4. ADP <=> ATP. ATP + NDP <=> ADP + Nucleoside triphosphate (R00331, EC 2.7.4.6). Catalysed by nucleoside-diphosphate kinase: ndk.

[Fatty acid biosynthesis, initiation (module M00082, complete in this genome)]
1. Acetyl-CoA <=> Malonyl-CoA. ATP + Acetyl-CoA + HCO3- <=> ADP + Orthophosphate + Malonyl-CoA (R00742, EC 6.4.1.2). Catalysed by acetyl-CoA carboxylase, biotin carboxylase subunit: accC (NHP194022_00280); acetyl-CoA carboxylase carboxyl transferase subunit alpha: accA (NHP194022_04830); acetyl-CoA carboxylase carboxyl transferase subunit beta: accD (NHP194022_14990); acetyl-CoA carboxylase biotin carboxyl carrier protein: accB (NHP194022_00270).
2. Malonyl-CoA <=> Malonyl-[acyl-carrier protein]. Malonyl-CoA + Acyl-carrier protein <=> CoA + Malonyl-[acyl-carrier protein] (R01626, EC 2.3.1.39). Catalysed by [acyl-carrier-protein] S-malonyltransferase: fabD (NHP194022_04420).
3. From the substrate of step 1: Acetyl-CoA <=> Acetyl-[acyl-carrier protein]. Reaction R01624. No gene is listed for this step.
4. Acetyl-[acyl-carrier protein] + Malonyl-[acyl-carrier protein] <=> Acetoacetyl-[acp]. Acetyl-[acyl-carrier protein] + Malonyl-[acyl-carrier protein] <=> Acetoacetyl-[acp] + CO2 + Acyl-carrier protein (R04355, EC 2.3.1.179). Catalysed by 3-oxoacyl-[acyl-carrier-protein] synthase II: fabB (NHP194022_04820).
Alternative to steps 3-4: Acetyl-CoA + Malonyl-[acyl-carrier protein] <=> Acetoacetyl-[acp]. Acetyl-CoA + Malonyl-[acyl-carrier protein] <=> Acetoacetyl-[acp] + CoA + CO2 (R10707, EC 2.3.1.180). Catalysed by 3-oxoacyl-[acyl-carrier-protein] synthase III: fabH (NHP194022_08090).

[Phosphatidylethanolamine (PE) biosynthesis, PA => PS => PE (module M00093, complete in this genome)]
1. Phosphatidate <=> CDP-diacylglycerol. CTP + Phosphatidate <=> Diphosphate + CDP-diacylglycerol (R01799, EC 2.7.7.41). Catalysed by phosphatidate cytidylyltransferase: cdsA (NHP194022_02030).
2. CDP-diacylglycerol <=> Phosphatidylserine. CDP-diacylglycerol + L-Serine <=> CMP + Phosphatidylserine (R01800, EC 2.7.8.8). Catalysed by CDP-diacylglycerol---serine O-phosphatidyltransferase: pssA (NHP194022_10770).
3. Phosphatidylserine <=> Phosphatidylethanolamine. Phosphatidylserine <=> Phosphatidylethanolamine + CO2 (R02055, EC 4.1.1.65). Catalysed by phosphatidylserine decarboxylase: psd (NHP194022_02780).

[UDP-ManNAc3NAcA biosynthesis, UDP-GlcNAc => UDP-ManNAc3NAcA (module M01035, complete in this genome)]
1. UDP-N-acetyl-alpha-D-glucosamine <=> UDP-N-acetyl-2-amino-2-deoxy-D-glucuronate. UDP-N-acetyl-alpha-D-glucosamine + 2 NAD+ + H2O <=> UDP-N-acetyl-2-amino-2-deoxy-D-glucuronate + 2 NADH + 2 H+ (R00421, EC 1.1.1.136). Catalysed by UDP-N-acetyl-D-glucosamine/UDP-N-acetyl-D-galactosamine dehydrogenase: wbpA (NHP194022_04710).
2. UDP-N-acetyl-2-amino-2-deoxy-D-glucuronate <=> UDP-2-acetamido-2-deoxy-alpha-D-ribo-hex-3-uluronate. UDP-N-acetyl-2-amino-2-deoxy-D-glucuronate + NAD+ <=> UDP-2-acetamido-2-deoxy-alpha-D-ribo-hex-3-uluronate + NADH + H+ (R10140, EC 1.1.1.335). Catalysed by UDP-N-acetyl-2-amino-2-deoxyglucuronate dehydrogenase: NHP194022_04680.
3. UDP-2-acetamido-2-deoxy-alpha-D-ribo-hex-3-uluronate <=> UDP-2-acetamido-3-amino-2,3-dideoxy-alpha-D-glucuronate. Reaction R10141. No gene is listed for this step.
4. UDP-2-acetamido-3-amino-2,3-dideoxy-alpha-D-glucuronate <=> UDP-2,3-diacetamido-2,3-dideoxy-alpha-D-glucuronate. Reaction R10100. No gene is listed for this step.
5. UDP-2,3-diacetamido-2,3-dideoxy-alpha-D-glucuronate <=> UDP-2,3-diacetamido-2,3-dideoxy-alpha-D-mannuronate (R09600, EC 5.1.3.23). Catalysed by UDP-GlcNAc3NAcA epimerase: wbpI (NHP194022_04670).

[Cysteine biosynthesis, serine => cysteine (module M00021, complete in this genome)]
1. L-Serine <=> O-Acetyl-L-serine. L-Serine + Acetyl-CoA <=> O-Acetyl-L-serine + CoA (R00586, EC 2.3.1.30). Catalysed by serine O-acetyltransferase: cysE (NHP194022_13950).
2. O-Acetyl-L-serine + Hydrogen sulfide <=> L-Cysteine. O-Acetyl-L-serine + Hydrogen sulfide <=> L-Cysteine + Acetate (R00897, EC 2.5.1.47). Catalysed by cysteine synthase: cysK_1 (NHP194022_07890), cysK_2 (NHP194022_13940).

[Phosphate acetyltransferase-acetate kinase pathway, acetyl-CoA => acetate (module M00579, complete in this genome)]
1. Acetyl-CoA <=> Acetyl phosphate. Acetyl-CoA + Orthophosphate <=> CoA + Acetyl phosphate (R00230, EC 2.3.1.8). Catalysed by phosphate acetyltransferase: pta (NHP194022_04960).
2. Acetyl phosphate <=> Acetate. ATP + Acetate <=> ADP + Acetyl phosphate (R00315, EC 2.7.2.1). Catalysed by acetate kinase: NHP194022_04970.

[Proline degradation, proline => glutamate (module M00970, complete in this genome)]
1. L-Proline <=> (S)-1-Pyrroline-5-carboxylate. L-Proline + Quinone <=> (S)-1-Pyrroline-5-carboxylate + Hydroquinone (R01253, EC 1.5.5.2). Catalysed by RHH-type transcriptional regulator, proline utilization regulon repressor / proline dehydrogenase / delta 1-pyrroline-5-carboxylate dehydrogenase: putA (NHP194022_08290).
2. (S)-1-Pyrroline-5-carboxylate <=> L-Glutamate 5-semialdehyde. L-Glutamate 5-semialdehyde <=> (S)-1-Pyrroline-5-carboxylate + H2O (R03314). Non-enzymatic.
3. L-Glutamate 5-semialdehyde <=> L-Glutamate. L-Glutamate 5-semialdehyde + NADP+ + H2O <=> L-Glutamate + NADPH + H+ (R13148, EC 1.2.1.88). Catalysed by RHH-type transcriptional regulator, proline utilization regulon repressor / proline dehydrogenase / delta 1-pyrroline-5-carboxylate dehydrogenase: putA.

[GDP-L-Fuc biosynthesis, GDP-Man => GDP-L-Fuc (module M01016, complete in this genome)]
1. GDP-mannose <=> GDP-4-dehydro-6-deoxy-D-mannose. GDP-mannose <=> GDP-4-dehydro-6-deoxy-D-mannose + H2O (R00888, EC 4.2.1.47). Catalysed by GDPmannose 4,6-dehydratase: gmd (NHP194022_10910).
2. GDP-4-dehydro-6-deoxy-D-mannose <=> GDP-L-fucose. GDP-L-fucose + NADP+ <=> GDP-4-dehydro-6-deoxy-D-mannose + NADPH + H+ (R05692, EC 1.1.1.271). Catalysed by GDP-L-fucose synthase: nolK (NHP194022_12730).

[Citrate cycle (TCA cycle, Krebs cycle) (module M00009, partly present)]
1. Acetyl-CoA + Oxaloacetate <=> Citrate. Reaction R00351 (gltA_1, gltA_2), as in step 1 of module M00010.
2. Citrate <=> Isocitrate. Reaction R01325 (acnB), as in step 2 of module M00010. Then: Reaction R01900 (acnB), as in step 2 of module M00010. Alternatively: Reaction R01324 (acnB), as in step 2 of module M00010.
3. Isocitrate <=> 2-Oxoglutarate. Reaction R01899 (icd), as in step 3 of module M00010. Then: Reaction R00268 (icd), as in step 3 of module M00010. Alternatively: Reaction R00267 (icd), as in step 3 of module M00010.
4. 2-Oxoglutarate + Enzyme N6-(lipoyl)lysine => [Dihydrolipoyllysine-residue succinyltransferase] S-succinyldihydrolipoyllysine. Reaction R00621 then R03316 or R01700. No gene is listed for this step.
5. [Dihydrolipoyllysine-residue succinyltransferase] S-succinyldihydrolipoyllysine => Succinyl-CoA + Enzyme N6-(dihydrolipoyl)lysine. Reaction R02570. No gene is listed for this step.
6. Enzyme N6-(dihydrolipoyl)lysine <=> Enzyme N6-(lipoyl)lysine. Reaction R07618. No gene is listed for this step.
Alternative to steps 4-5: 2-Oxoglutarate <=> Succinyl-CoA. 2 Reduced ferredoxin + Succinyl-CoA + CO2 + 2 H+ <=> 2 Oxidized ferredoxin + 2-Oxoglutarate + CoA (R01197, EC 1.2.7.11, 1.2.7.3). Catalysed by 2-oxoglutarate/2-oxoacid ferredoxin oxidoreductase subunit alpha: oorA (NHP194022_07160); 2-oxoglutarate/2-oxoacid ferredoxin oxidoreductase subunit beta: oorB (NHP194022_07170); 2-oxoglutarate ferredoxin oxidoreductase subunit delta: oorD (NHP194022_07150); 2-oxoglutarate ferredoxin oxidoreductase subunit gamma: oorC (NHP194022_07180).
7. Succinyl-CoA <=> Succinate. Reaction R00405 or R00432 or R00727 or R10343. No gene is listed for this step.
8. Succinate <=> Fumarate. Quinone + Succinate <=> Hydroquinone + Fumarate (R02164, EC 1.3.5.1). Catalysed by succinate dehydrogenase flavoprotein subunit: frdA (NHP194022_14120); succinate dehydrogenase iron-sulfur subunit: frdB (NHP194022_14110); succinate dehydrogenase subunit C: frdC (NHP194022_14130).
9. Fumarate <=> (S)-Malate. (S)-Malate <=> Fumarate + H2O (R01082, EC 4.2.1.2). Catalysed by fumarate hydratase, class II: fumC (NHP194022_15940).
10. (S)-Malate <=> Oxaloacetate. (S)-Malate + Quinone <=> Oxaloacetate + Hydroquinone (R00361, EC 1.1.5.4). Catalysed by malate dehydrogenase (quinone): mqo (NHP194022_11640).

[Reductive pentose phosphate cycle (Calvin cycle) (module M00165, partly present)]
1. CO2 + D-Ribulose 1,5-bisphosphate <=> 3-Phospho-D-glycerate. Reaction R00024. No gene is listed for this step.
2. 3-Phospho-D-glycerate <=> 3-Phospho-D-glyceroyl phosphate. ATP + 3-Phospho-D-glycerate <=> ADP + 3-Phospho-D-glyceroyl phosphate (R01512, EC 2.7.2.3). Catalysed by phosphoglycerate kinase: pgk (NHP194022_12560).
3. 3-Phospho-D-glyceroyl phosphate <=> D-Glyceraldehyde 3-phosphate. D-Glyceraldehyde 3-phosphate + Orthophosphate + NAD+ <=> 3-Phospho-D-glyceroyl phosphate + NADH + H+ (R01061, EC 1.2.1.12). Catalysed by glyceraldehyde 3-phosphate dehydrogenase (phosphorylating): gapAS (NHP194022_12420), gap (NHP194022_12550).
4. D-Glyceraldehyde 3-phosphate <=> Glycerone phosphate (R01015, EC 5.3.1.1). Catalysed by triosephosphate isomerase (TIM): tpiA (NHP194022_14140).
5. D-Glyceraldehyde 3-phosphate + Glycerone phosphate <=> D-Fructose 1,6-bisphosphate. D-Fructose 1,6-bisphosphate <=> Glycerone phosphate + D-Glyceraldehyde 3-phosphate (R01068, EC 4.1.2.13). Catalysed by fructose-bisphosphate aldolase, class II: fba (NHP194022_11830).
6. D-Fructose 1,6-bisphosphate <=> D-Fructose 6-phosphate. D-Fructose 1,6-bisphosphate + H2O <=> D-Fructose 6-phosphate + Orthophosphate (R00762, EC 3.1.3.11). Catalysed by fructose-1,6-bisphosphatase I: fbp (NHP194022_02300).
7. D-Fructose 6-phosphate + D-Glyceraldehyde 3-phosphate <=> D-Erythrose 4-phosphate + D-Xylulose 5-phosphate. Reaction R01067 (tktA), as in step 1 of module M00007.
8. D-Erythrose 4-phosphate + Glycerone phosphate <=> Sedoheptulose 1,7-bisphosphate. Sedoheptulose 1,7-bisphosphate <=> Glycerone phosphate + D-Erythrose 4-phosphate (R01829, EC 4.1.2.13). Catalysed by fructose-bisphosphate aldolase, class II: fba.
9. From the product of step 7: D-Erythrose 4-phosphate + D-Fructose 6-phosphate <=> Sedoheptulose 7-phosphate + D-Glyceraldehyde 3-phosphate. Reaction R08575 (tal), as in step 2 of module M00007.
10. From the product of step 8: Sedoheptulose 1,7-bisphosphate <=> Sedoheptulose 7-phosphate. Reaction R01845. No gene is listed for this step.
